MegaModel for ASV00325;seqs=72251;samples=398 from 1 members (ModelSEED/MicrobiomeNotebooks): Threonine and Lysine Metabolism
Organism: an organism or community that the file does not name
5 reactions and 5 genes.
The model file names no subsystems; reactions are grouped by the subsystem or pathway that their identifiers have in BiGG, VMH, KEGG or MetaCyc, so a group may be only a fragment of its pathway.

reaction | equation | compartment | EC | gene rule | PMID
DAPE: diaminopimelate epimerase | LL-2,6-Diaminoheptanedioate ⇌ meso-2,6-Diaminoheptanedioate | cytosol | 5.1.1.7 | ADH74_RS17145 | -
DAPDC: diaminopimelate decarboxylase | meso-2,6-Diaminoheptanedioate + H+ → L-lysine + CO2 | cytosol | 4.1.1.20 | ADH74_RS00720 | -
HSDy: homoserine dehydrogenase (NADPH) | L-homoserine + NADP+ ⇌ L-Aspartate 4-semialdehyde + H+ + NADPH | cytosol | 1.1.1.3 | ADH74_RS08870 | -
ASAD: aspartate-semialdehyde dehydrogenase | L-Aspartate 4-semialdehyde + NADP+ + phosphate ⇌ 4-Phospho-L-aspartate + H+ + NADPH | cytosol | 1.2.1.11 | ADH74_RS12325 | -
THRS: Threonine Synthase | O-phosphonato-L-homoserine(2-) + H2O → phosphate + L-threonine | cytosol | 4.2.3.1 | ADH74_RS08860 | -